# Metabolic pathways - Enterobacter sp. PGRG2 (part 2 of 9)
KEGG pathway enj01100
Organism: Enterobacter sp. PGRG2 (Prokaryotes > Bacteria > Enterobacteria > Enterobacter)
Genes are placed on KEGG's reference pathway by orthology. The organism may not use every step.

Citrate cycle (TCA cycle, Krebs cycle) (module M00009, complete in this genome):
(4) 2-Oxoglutarate + Enzyme N6-(lipoyl)lysine => [Dihydrolipoyllysine-residue succinyltransferase] S-succinyldihydrolipoyllysine. 2-Oxoglutarate + Thiamin diphosphate <=> 3-Carboxy-1-hydroxypropyl-ThPP + CO2 (R00621, EC 1.2.4.2). Catalysed by 2-oxoglutarate dehydrogenase E1 component: sucA (QRD42_11230). Then: 3-Carboxy-1-hydroxypropyl-ThPP + Enzyme N6-(lipoyl)lysine <=> [Dihydrolipoyllysine-residue succinyltransferase] S-succinyldihydrolipoyllysine + Thiamin diphosphate (R03316, EC 1.2.4.2). Catalysed by 2-oxoglutarate dehydrogenase E1 component: sucA. Alternatively: 2-Oxoglutarate + Enzyme N6-(lipoyl)lysine <=> [Dihydrolipoyllysine-residue succinyltransferase] S-succinyldihydrolipoyllysine + CO2 (R01700, EC 1.2.4.2). Catalysed by 2-oxoglutarate dehydrogenase E1 component: sucA.
(5) [Dihydrolipoyllysine-residue succinyltransferase] S-succinyldihydrolipoyllysine => Succinyl-CoA + Enzyme N6-(dihydrolipoyl)lysine. Succinyl-CoA + Enzyme N6-(dihydrolipoyl)lysine <=> CoA + [Dihydrolipoyllysine-residue succinyltransferase] S-succinyldihydrolipoyllysine (R02570, EC 2.3.1.61). Catalysed by 2-oxoglutarate dehydrogenase E2 component (dihydrolipoamide succinyltransferase): odhB (QRD42_11235).
(6) Enzyme N6-(dihydrolipoyl)lysine <=> Enzyme N6-(lipoyl)lysine. Enzyme N6-(dihydrolipoyl)lysine + NAD+ <=> Enzyme N6-(lipoyl)lysine + NADH + H+ (R07618, EC 1.8.1.4). Catalysed by dihydrolipoyl dehydrogenase: lpdA (QRD42_08495).
(7) Succinyl-CoA <=> Succinate. ATP + Succinate + CoA <=> ADP + Orthophosphate + Succinyl-CoA (R00405, EC 6.2.1.5). Catalysed by succinyl-CoA synthetase alpha subunit: sucD (QRD42_11245); succinyl-CoA synthetase beta subunit: sucC (QRD42_11240).
(8) Succinate <=> Fumarate. Quinone + Succinate <=> Hydroquinone + Fumarate (R02164, EC 1.3.5.1). Catalysed by succinate dehydrogenase flavoprotein subunit: sdhA (QRD42_11220); succinate dehydrogenase iron-sulfur subunit: QRD42_11225; succinate dehydrogenase cytochrome b subunit: sdhC (QRD42_11210); succinate dehydrogenase membrane anchor subunit: sdhD (QRD42_11215); succinate dehydrogenase flavoprotein subunit: frdA (QRD42_06830); succinate dehydrogenase iron-sulfur subunit: QRD42_06825; succinate dehydrogenase subunit C: frdC (QRD42_06820); succinate dehydrogenase subunit D: frdD (QRD42_06815).
(9) Fumarate <=> (S)-Malate. (S)-Malate <=> Fumarate + H2O (R01082, EC 4.2.1.2). Catalysed by fumarate hydratase D: fumD (QRD42_13515); fumarate hydratase, class I: fumA (QRD42_13925); fumarate hydratase, class II: fumC (QRD42_13930).
(10) (S)-Malate <=> Oxaloacetate. (S)-Malate + NAD+ <=> Oxaloacetate + NADH + H+ (R00342, EC 1.1.1.37). Catalysed by malate dehydrogenase: mdh (QRD42_02685).

Heme biosynthesis, plants and bacteria, glutamate => heme (module M00121, complete in this genome):
(1) L-Glutamate <=> L-Glutamyl-tRNA(Glu). tRNA(Glu) + L-Glutamate + ATP <=> L-Glutamyl-tRNA(Glu) + Diphosphate + AMP (R05578, EC 6.1.1.17). Catalysed by glutamyl-tRNA synthetase: gltX (QRD42_10345).
(2) L-Glutamyl-tRNA(Glu) <=> (S)-4-Amino-5-oxopentanoate. L-Glutamyl-tRNA(Glu) + NADPH + H+ <=> (S)-4-Amino-5-oxopentanoate + tRNA(Glu) + NADP+ (R04109, EC 1.2.1.70). Catalysed by glutamyl-tRNA reductase: hemA (QRD42_15725).
(3) (S)-4-Amino-5-oxopentanoate <=> 5-Aminolevulinate. 5-Aminolevulinate <=> (S)-4-Amino-5-oxopentanoate (R02272, EC 5.4.3.8). Catalysed by glutamate-1-semialdehyde 2,1-aminomutase: hemL (QRD42_08665).
(4) 5-Aminolevulinate <=> Porphobilinogen. 2 5-Aminolevulinate <=> Porphobilinogen + 2 H2O (R00036, EC 4.2.1.24). Catalysed by porphobilinogen synthase: hemB (QRD42_09270).
(5) Porphobilinogen <=> Hydroxymethylbilane. 4 Porphobilinogen + H2O <=> Hydroxymethylbilane + 4 Ammonia (R00084, EC 2.5.1.61). Catalysed by hydroxymethylbilane synthase: hemC (QRD42_04090).
(6) Hydroxymethylbilane <=> Uroporphyrinogen III. Hydroxymethylbilane <=> Uroporphyrinogen III + H2O (R03165, EC 4.2.1.75). Catalysed by uroporphyrinogen-III synthase: hemD (QRD42_04095).
(7) Uroporphyrinogen III <=> Coproporphyrinogen III. Uroporphyrinogen III <=> Coproporphyrinogen III + 4 CO2 (R03197, EC 4.1.1.37). Catalysed by uroporphyrinogen decarboxylase: hemE (QRD42_06230).
(8) Coproporphyrinogen III <=> Protoporphyrinogen IX. Coproporphyrinogen III + Oxygen <=> Protoporphyrinogen IX + 2 CO2 + 2 H2O (R03220, EC 1.3.3.3). Catalysed by coproporphyrinogen III oxidase: hemF (QRD42_10200). Alternatively: Coproporphyrinogen III + 2 S-Adenosyl-L-methionine <=> Protoporphyrinogen IX + 2 CO2 + 2 L-Methionine + 2 5'-Deoxyadenosine (R06895, EC 1.3.98.3). Catalysed by oxygen-independent coproporphyrinogen III oxidase: hemN (QRD42_05025).
(9) Protoporphyrinogen IX <=> Protoporphyrin. Protoporphyrinogen IX + 3 Quinone <=> Protoporphyrin + 3 Hydroquinone (R09489, EC 1.3.5.3). Catalysed by menaquinone-dependent protoporphyrinogen oxidase: hemG (QRD42_06075). Alternatively: Protoporphyrinogen IX + 3 Acceptor <=> Protoporphyrin + 3 Reduced acceptor (R12605, EC 1.3.99.-). Catalysed by protoporphyrinogen IX oxidase: QRD42_03940.
(10) Protoporphyrin <=> Heme. Protoporphyrin + Fe2+ <=> Heme + 2 H+ (R00310, EC 4.98.1.1). Catalysed by protoporphyrin/coproporphyrin ferrochelatase: hemH (QRD42_09875).

Valine/isoleucine biosynthesis, pyruvate => valine / 2-oxobutanoate => isoleucine (module M00019, complete in this genome):
(1) Pyruvate <=> (S)-2-Acetolactate. (S)-2-Acetolactate + CO2 <=> 2 Pyruvate (R00226, EC 2.2.1.6). Catalysed by acetolactate synthase I/II/III large subunit: ilvB (QRD42_04645), ilvG (QRD42_05605), ilvI (QRD42_08305); acetolactate synthase I/III small subunit: ilvN (QRD42_04640), ilvN (QRD42_08310); acetolactate synthase II small subunit: ilvM (QRD42_05610).
(2) (S)-2-Acetolactate <=> 3-Hydroxy-3-methyl-2-oxobutanoic acid (R05071, EC 1.1.1.86). Catalysed by ketol-acid reductoisomerase: ilvC (QRD42_05635).
(3) 3-Hydroxy-3-methyl-2-oxobutanoic acid => (R)-2,3-Dihydroxy-3-methylbutanoate. (R)-2,3-Dihydroxy-3-methylbutanoate + NADP+ <=> 3-Hydroxy-3-methyl-2-oxobutanoic acid + NADPH + H+ (R04440, EC 1.1.1.86). Catalysed by ketol-acid reductoisomerase: ilvC.
  Alternative to steps 2-3: (S)-2-Acetolactate => (R)-2,3-Dihydroxy-3-methylbutanoate. (R)-2,3-Dihydroxy-3-methylbutanoate + NADP+ <=> (S)-2-Acetolactate + NADPH + H+ (R04439, EC 1.1.1.86). Catalysed by ketol-acid reductoisomerase: ilvC.
(4) (R)-2,3-Dihydroxy-3-methylbutanoate <=> 3-Methyl-2-oxobutanoic acid. (R)-2,3-Dihydroxy-3-methylbutanoate <=> 3-Methyl-2-oxobutanoic acid + H2O (R04441, EC 4.2.1.9). Catalysed by dihydroxy-acid dehydratase: ilvD (QRD42_05620).
(5) 3-Methyl-2-oxobutanoic acid <=> L-Valine. L-Valine + 2-Oxoglutarate <=> 3-Methyl-2-oxobutanoic acid + L-Glutamate (R01214, EC 2.6.1.42). Catalysed by branched-chain amino acid aminotransferase: QRD42_05615.
(6) New starting compound: 2-Oxobutanoate <=> (S)-2-Aceto-2-hydroxybutanoate. Pyruvate + 2-Oxobutanoate <=> (S)-2-Aceto-2-hydroxybutanoate + CO2 (R08648, EC 2.2.1.6). Catalysed by acetolactate synthase I/II/III large subunit: ilvB, ilvG, ilvI; acetolactate synthase I/III small subunit: ilvN; acetolactate synthase II small subunit: ilvM.
(7) (S)-2-Aceto-2-hydroxybutanoate <=> (R)-3-Hydroxy-3-methyl-2-oxopentanoate (R05069, EC 1.1.1.86). Catalysed by ketol-acid reductoisomerase: ilvC.
(8) (R)-3-Hydroxy-3-methyl-2-oxopentanoate => (R)-2,3-Dihydroxy-3-methylpentanoate. (R)-2,3-Dihydroxy-3-methylpentanoate + NADP+ <=> (R)-3-Hydroxy-3-methyl-2-oxopentanoate + NADPH + H+ (R05068, EC 1.1.1.86). Catalysed by ketol-acid reductoisomerase: ilvC.
(9) (R)-2,3-Dihydroxy-3-methylpentanoate <=> (S)-3-Methyl-2-oxopentanoic acid. (R)-2,3-Dihydroxy-3-methylpentanoate <=> (S)-3-Methyl-2-oxopentanoic acid + H2O (R05070, EC 4.2.1.9). Catalysed by dihydroxy-acid dehydratase: ilvD.
(10) (S)-3-Methyl-2-oxopentanoic acid <=> L-Isoleucine. L-Isoleucine + 2-Oxoglutarate <=> (S)-3-Methyl-2-oxopentanoic acid + L-Glutamate (R02199, EC 2.6.1.42). Catalysed by branched-chain amino acid aminotransferase: QRD42_05615.

Methionine salvage pathway (module M00034, complete in this genome):
(1) L-Methionine <=> S-Adenosyl-L-methionine. Orthophosphate + Diphosphate + S-Adenosyl-L-methionine <=> ATP + L-Methionine + H2O (R00177, EC 2.5.1.6). Catalysed by S-adenosylmethionine synthetase: metK (QRD42_08200).
(2) S-Adenosyl-L-methionine <=> S-Adenosylmethioninamine. S-Adenosyl-L-methionine + H+ <=> S-Adenosylmethioninamine + CO2 (R00178, EC 4.1.1.50). Catalysed by S-adenosylmethionine decarboxylase: speD (QRD42_08520).
(3) S-Adenosylmethioninamine <=> 5'-Methylthioadenosine. S-Adenosylmethioninamine + Putrescine <=> 5'-Methylthioadenosine + Spermidine (R01920, EC 2.5.1.16). Catalysed by spermidine synthase: speE (QRD42_08525).
(4) 5'-Methylthioadenosine <=> 5-Methylthio-D-ribose. 5'-Methylthioadenosine + H2O <=> Adenine + 5-Methylthio-D-ribose (R01401, EC 3.2.2.9). Catalysed by adenosylhomocysteine nucleosidase: mtnN (QRD42_08690).
(5) 5-Methylthio-D-ribose <=> S-Methyl-5-thio-D-ribose 1-phosphate. ATP + 5-Methylthio-D-ribose <=> ADP + S-Methyl-5-thio-D-ribose 1-phosphate (R04143, EC 2.7.1.100). Catalysed by 5-methylthioribose kinase: mtnK (QRD42_18525).
  Alternative to steps 4-5: 5'-Methylthioadenosine <=> S-Methyl-5-thio-D-ribose 1-phosphate. 5'-Methylthioadenosine + Orthophosphate <=> Adenine + S-Methyl-5-thio-D-ribose 1-phosphate (R01402, EC 2.4.2.28). Catalysed by purine-nucleoside/S-methyl-5'-thioadenosine phosphorylase / adenosine deaminase: yfiH (QRD42_19400).
(6) S-Methyl-5-thio-D-ribose 1-phosphate <=> S-Methyl-5-thio-D-ribulose 1-phosphate (R04420, EC 5.3.1.23). Catalysed by methylthioribose-1-phosphate isomerase: mtnA (QRD42_18520).
(7) S-Methyl-5-thio-D-ribulose 1-phosphate <=> 2,3-Diketo-5-methylthiopentyl-1-phosphate. S-Methyl-5-thio-D-ribulose 1-phosphate <=> 2,3-Diketo-5-methylthiopentyl-1-phosphate + H2O (R07392, EC 4.2.1.109). Catalysed by methylthioribulose-1-phosphate dehydratase: QRD42_10540.
(8) 2,3-Diketo-5-methylthiopentyl-1-phosphate <=> 2-Hydroxy-3-keto-5-methylthiopentenyl-1-phosphate. Reaction R07393. No gene is listed for this step.
(9) 2-Hydroxy-3-keto-5-methylthiopentenyl-1-phosphate <=> 1,2-Dihydroxy-5-(methylthio)pent-1-en-3-one. Reaction R07394. No gene is listed for this step.
  Alternative to steps 8-9: 2,3-Diketo-5-methylthiopentyl-1-phosphate <=> 1,2-Dihydroxy-5-(methylthio)pent-1-en-3-one. 2,3-Diketo-5-methylthiopentyl-1-phosphate + H2O <=> 1,2-Dihydroxy-5-(methylthio)pent-1-en-3-one + Orthophosphate (R07395, EC 3.1.3.77). Catalysed by enolase-phosphatase E1: mtnC (QRD42_10535).
(10) 1,2-Dihydroxy-5-(methylthio)pent-1-en-3-one <=> 4-Methylthio-2-oxobutanoic acid. 1,2-Dihydroxy-5-(methylthio)pent-1-en-3-one + Oxygen <=> 4-Methylthio-2-oxobutanoic acid + Formate (R07364, EC 1.13.11.54). Catalysed by 1,2-dihydroxy-3-keto-5-methylthiopentene dioxygenase: QRD42_10530.
(11) 4-Methylthio-2-oxobutanoic acid <=> L-Methionine. 4-Methylthio-2-oxobutanoic acid + L-Glutamate <=> L-Methionine + 2-Oxoglutarate (R07396, EC 2.6.1.57). Catalysed by aromatic-amino-acid transaminase: tyrB (QRD42_06515).

Histidine biosynthesis, PRPP => histidine (module M00026, complete in this genome):
(1) 5-Phospho-alpha-D-ribose 1-diphosphate <=> 1-(5-Phospho-D-ribosyl)-ATP. 1-(5-Phospho-D-ribosyl)-ATP + Diphosphate <=> ATP + 5-Phospho-alpha-D-ribose 1-diphosphate (R01071, EC 2.4.2.17). Catalysed by ATP phosphoribosyltransferase: hisG (QRD42_17290).
(2) 1-(5-Phospho-D-ribosyl)-ATP <=> Phosphoribosyl-AMP. 1-(5-Phospho-D-ribosyl)-ATP + H2O <=> Phosphoribosyl-AMP + Diphosphate (R04035, EC 3.6.1.31). Catalysed by phosphoribosyl-AMP cyclohydrolase / phosphoribosyl-ATP pyrophosphohydrolase: hisIE (QRD42_17325).
(3) Phosphoribosyl-AMP <=> 5-(5-Phospho-D-ribosylaminoformimino)-1-(5-phosphoribosyl)-imidazole-4-carboxamide. Phosphoribosyl-AMP + H2O <=> 5-(5-Phospho-D-ribosylaminoformimino)-1-(5-phosphoribosyl)-imidazole-4-carboxamide (R04037, EC 3.5.4.19). Catalysed by phosphoribosyl-AMP cyclohydrolase / phosphoribosyl-ATP pyrophosphohydrolase: hisIE.
(4) 5-(5-Phospho-D-ribosylaminoformimino)-1-(5-phosphoribosyl)-imidazole-4-carboxamide <=> N-(5'-Phospho-D-1'-ribulosylformimino)-5-amino-1-(5''-phospho-D-ribosyl)-4-imidazolecarboxamide (R04640, EC 5.3.1.16). Catalysed by phosphoribosylformimino-5-aminoimidazole carboxamide ribotide isomerase: hisA (QRD42_17315).
(5) N-(5'-Phospho-D-1'-ribulosylformimino)-5-amino-1-(5''-phospho-D-ribosyl)-4-imidazolecarboxamide <=> D-erythro-1-(Imidazol-4-yl)glycerol 3-phosphate. N-(5'-Phospho-D-1'-ribulosylformimino)-5-amino-1-(5''-phospho-D-ribosyl)-4-imidazolecarboxamide + L-Glutamine <=> D-erythro-1-(Imidazol-4-yl)glycerol 3-phosphate + 1-(5'-Phosphoribosyl)-5-amino-4-imidazolecarboxamide + L-Glutamate (R04558, EC 4.3.2.10). Catalysed by imidazole glycerol-phosphate synthase subunit HisF: hisF (QRD42_17320); imidazole glycerol-phosphate synthase subunit HisH: hisH (QRD42_17310).
(6) D-erythro-1-(Imidazol-4-yl)glycerol 3-phosphate <=> 3-(Imidazol-4-yl)-2-oxopropyl phosphate. D-erythro-1-(Imidazol-4-yl)glycerol 3-phosphate <=> 3-(Imidazol-4-yl)-2-oxopropyl phosphate + H2O (R03457, EC 4.2.1.19). Catalysed by imidazoleglycerol-phosphate dehydratase / histidinol-phosphatase: hisB (QRD42_17305).
(7) 3-(Imidazol-4-yl)-2-oxopropyl phosphate <=> L-Histidinol phosphate. L-Histidinol phosphate + 2-Oxoglutarate <=> 3-(Imidazol-4-yl)-2-oxopropyl phosphate + L-Glutamate (R03243, EC 2.6.1.9). Catalysed by histidinol-phosphate aminotransferase: hisC (QRD42_17300).
(8) L-Histidinol phosphate <=> L-Histidinol. L-Histidinol phosphate + H2O <=> L-Histidinol + Orthophosphate (R03013, EC 3.1.3.15). Catalysed by imidazoleglycerol-phosphate dehydratase / histidinol-phosphatase: hisB; histidinol-phosphatase: QRD42_13680.
(9) L-Histidinol <=> L-Histidinal. L-Histidinol + NAD+ <=> L-Histidinal + NADH + H+ (R03012, EC 1.1.1.23). Catalysed by histidinol dehydrogenase: hisD (QRD42_17295).
(10) L-Histidinal <=> L-Histidine. L-Histidinal + H2O + NAD+ <=> L-Histidine + NADH + H+ (R01163, EC 1.1.1.23). Catalysed by histidinol dehydrogenase: hisD.

KDO2-lipid A biosynthesis, Raetz pathway, LpxL-LpxM type (module M00060, complete in this genome):
(1) UDP-N-acetyl-alpha-D-glucosamine <=> UDP-3-O-(3-hydroxytetradecanoyl)-N-acetylglucosamine. (3R)-3-Hydroxytetradecanoyl-[acyl-carrier protein] + UDP-N-acetyl-alpha-D-glucosamine <=> Acyl-carrier protein + UDP-3-O-(3-hydroxytetradecanoyl)-N-acetylglucosamine (R04567, EC 2.3.1.129). Catalysed by UDP-N-acetylglucosamine acyltransferase: lpxA (QRD42_08795).
(2) UDP-3-O-(3-hydroxytetradecanoyl)-N-acetylglucosamine <=> UDP-3-O-(3-hydroxytetradecanoyl)-D-glucosamine. UDP-3-O-(3-hydroxytetradecanoyl)-N-acetylglucosamine + H2O <=> UDP-3-O-(3-hydroxytetradecanoyl)-D-glucosamine + Acetate (R04587, EC 3.5.1.108). Catalysed by UDP-3-O-[3-hydroxymyristoyl] N-acetylglucosamine deacetylase: lpxC (QRD42_08395).
(3) UDP-3-O-(3-hydroxytetradecanoyl)-D-glucosamine <=> UDP-2,3-bis(3-hydroxytetradecanoyl)glucosamine. UDP-3-O-(3-hydroxytetradecanoyl)-D-glucosamine + (3R)-3-Hydroxytetradecanoyl-[acyl-carrier protein] <=> UDP-2,3-bis(3-hydroxytetradecanoyl)glucosamine + Acyl-carrier protein (R04550, EC 2.3.1.191). Catalysed by UDP-3-O-[3-hydroxymyristoyl] glucosamine N-acyltransferase: lpxD (QRD42_08785).
(4) UDP-2,3-bis(3-hydroxytetradecanoyl)glucosamine <=> Lipid X. UDP-2,3-bis(3-hydroxytetradecanoyl)glucosamine + H2O <=> UMP + Lipid X (R04549, EC 3.6.1.54). Catalysed by UDP-2,3-diacylglucosamine hydrolase: lpxH (QRD42_09995).
(5) UDP-2,3-bis(3-hydroxytetradecanoyl)glucosamine + Lipid X <=> Lipid A disaccharide. UDP-2,3-bis(3-hydroxytetradecanoyl)glucosamine + Lipid X <=> UDP + Lipid A disaccharide (R04606, EC 2.4.1.182). Catalysed by lipid-A-disaccharide synthase: lpxB (QRD42_08800).
(6) Lipid A disaccharide <=> 2,3,2'3'-Tetrakis(3-hydroxytetradecanoyl)-D-glucosaminyl-1,6-beta-D-glucosamine 1,4'-bisphosphate. ATP + Lipid A disaccharide <=> ADP + 2,3,2'3'-Tetrakis(3-hydroxytetradecanoyl)-D-glucosaminyl-1,6-beta-D-glucosamine 1,4'-bisphosphate (R04657, EC 2.7.1.130). Catalysed by tetraacyldisaccharide 4'-kinase: lpxK (QRD42_12295).
(7) 2,3,2'3'-Tetrakis(3-hydroxytetradecanoyl)-D-glucosaminyl-1,6-beta-D-glucosamine 1,4'-bisphosphate <=> 3-Deoxy-D-manno-octulosonyl-lipid IV(A). 2,3,2'3'-Tetrakis(3-hydroxytetradecanoyl)-D-glucosaminyl-1,6-beta-D-glucosamine 1,4'-bisphosphate + CMP-3-deoxy-D-manno-octulosonate <=> 3-Deoxy-D-manno-octulosonyl-lipid IV(A) + CMP (R04658, EC 2.4.99.12). Catalysed by 3-deoxy-D-manno-octulosonic-acid transferase: waaA (QRD42_04415).
(8) 3-Deoxy-D-manno-octulosonyl-lipid IV(A) <=> KDO2-lipid IVA. 3-Deoxy-D-manno-octulosonyl-lipid IV(A) + CMP-3-deoxy-D-manno-octulosonate <=> KDO2-lipid IVA + CMP (R05074, EC 2.4.99.13). Catalysed by 3-deoxy-D-manno-octulosonic-acid transferase: waaA.
(9) KDO2-lipid IVA <=> Lauroyl-KDO2-lipid IV(A). Dodecanoyl-[acyl-carrier protein] + KDO2-lipid IVA <=> Lauroyl-KDO2-lipid IV(A) + Acyl-carrier protein (R05146, EC 2.3.1.241). Catalysed by Kdo2-lipid IVA lauroyltransferase/acyltransferase: QRD42_12770.
(10) Lauroyl-KDO2-lipid IV(A) <=> KDO2-lipid A. Tetradecanoyl-[acp] + Lauroyl-KDO2-lipid IV(A) <=> KDO2-lipid A + Acyl-carrier protein (R05075, EC 2.3.1.243). Catalysed by lauroyl-Kdo2-lipid IVA myristoyltransferase: lpxM (QRD42_16300).

Glycolysis (Embden-Meyerhof pathway), glucose => pyruvate (module M00001, complete in this genome):
(1) alpha-D-Glucose <=> alpha-D-Glucose 6-phosphate. ATP + alpha-D-Glucose <=> ADP + alpha-D-Glucose 6-phosphate (R01786, EC 2.7.1.2). Catalysed by glucokinase: glk (QRD42_10395).
(2) alpha-D-Glucose 6-phosphate <=> D-Fructose 6-phosphate. Reaction R13199 (pgi, QRD42_08005), as in step 9 of module M00004.
(3) D-Fructose 6-phosphate <=> D-Fructose 1,6-bisphosphate. ATP + D-Fructose 6-phosphate <=> ADP + D-Fructose 1,6-bisphosphate (R00756, EC 2.7.1.11). Catalysed by 6-phosphofructokinase 1: pfkA (QRD42_05350); 6-phosphofructokinase 2: pfkB (QRD42_13495).
(4) D-Fructose 1,6-bisphosphate <=> Glycerone phosphate + D-Glyceraldehyde 3-phosphate (R01068, EC 4.1.2.13). Catalysed by fructose-bisphosphate aldolase, class II: fbaA (QRD42_01405); fructose-bisphosphate aldolase, class I: fbaB (QRD42_17635).
(5) Glycerone phosphate <=> D-Glyceraldehyde 3-phosphate. D-Glyceraldehyde 3-phosphate <=> Glycerone phosphate (R01015, EC 5.3.1.1). Catalysed by triosephosphate isomerase (TIM): tpiA (QRD42_05370).
(6) D-Glyceraldehyde 3-phosphate <=> 3-Phospho-D-glyceroyl phosphate. D-Glyceraldehyde 3-phosphate + Orthophosphate + NAD+ <=> 3-Phospho-D-glyceroyl phosphate + NADH + H+ (R01061, EC 1.2.1.12). Catalysed by glyceraldehyde 3-phosphate dehydrogenase (phosphorylating): gapA (QRD42_13295), gap (QRD42_15830).
(7) 3-Phospho-D-glyceroyl phosphate <=> 3-Phospho-D-glycerate. ATP + 3-Phospho-D-glycerate <=> ADP + 3-Phospho-D-glyceroyl phosphate (R01512, EC 2.7.2.3). Catalysed by phosphoglycerate kinase: pgk (QRD42_01410).
(8) 3-Phospho-D-glycerate <=> 2-Phospho-D-glycerate. 2-Phospho-D-glycerate <=> 3-Phospho-D-glycerate (R01518, EC 5.4.2.11, 5.4.2.12). Catalysed by 2,3-bisphosphoglycerate-dependent phosphoglycerate mutase: gpmA (QRD42_11375); 2,3-bisphosphoglycerate-independent phosphoglycerate mutase: gpmM (QRD42_04335); 2,3-bisphosphoglycerate-dependent phosphoglycerate mutase: gpmB (QRD42_07865).
(9) 2-Phospho-D-glycerate <=> Phosphoenolpyruvate. 2-Phospho-D-glycerate <=> Phosphoenolpyruvate + H2O (R00658, EC 4.2.1.11). Catalysed by enolase 1/2/3: eno (QRD42_00645).
(10) Phosphoenolpyruvate <=> Pyruvate. ATP + Pyruvate <=> ADP + Phosphoenolpyruvate (R00200, EC 2.7.1.40). Catalysed by pyruvate kinase: pykF (QRD42_13670), pyk (QRD42_16295).

Lysine biosynthesis, succinyl-DAP pathway, aspartate => lysine (module M00016, complete in this genome):
(1) L-Aspartate <=> 4-Phospho-L-aspartate. ATP + L-Aspartate <=> ADP + 4-Phospho-L-aspartate (R00480, EC 2.7.2.4). Catalysed by aspartate kinase: lysC (QRD42_06350); bifunctional aspartokinase / homoserine dehydrogenase 1: thrA (QRD42_07900); bifunctional aspartokinase / homoserine dehydrogenase 2: QRD42_05460.
(2) 4-Phospho-L-aspartate <=> L-Aspartate 4-semialdehyde. L-Aspartate 4-semialdehyde + Orthophosphate + NADP+ <=> 4-Phospho-L-aspartate + NADPH + H+ (R02291, EC 1.2.1.11). Catalysed by aspartate-semialdehyde dehydrogenase: asd (QRD42_03635).
(3) L-Aspartate 4-semialdehyde <=> (2S,4S)-4-Hydroxy-2,3,4,5-tetrahydrodipicolinate. L-Aspartate 4-semialdehyde + Pyruvate <=> (2S,4S)-4-Hydroxy-2,3,4,5-tetrahydrodipicolinate + H2O (R10147, EC 4.3.3.7). Catalysed by 4-hydroxy-tetrahydrodipicolinate synthase: dapA (QRD42_18820).
(4) (2S,4S)-4-Hydroxy-2,3,4,5-tetrahydrodipicolinate <=> 2,3,4,5-Tetrahydrodipicolinate. 2,3,4,5-Tetrahydrodipicolinate + NAD+ + H2O <=> (2S,4S)-4-Hydroxy-2,3,4,5-tetrahydrodipicolinate + NADH + H+ (R04198, EC 1.17.1.8). Catalysed by 4-hydroxy-tetrahydrodipicolinate reductase: dapB (QRD42_08055). Alternatively: 2,3,4,5-Tetrahydrodipicolinate + NADP+ + H2O <=> (2S,4S)-4-Hydroxy-2,3,4,5-tetrahydrodipicolinate + NADPH + H+ (R04199, EC 1.17.1.8). Catalysed by 4-hydroxy-tetrahydrodipicolinate reductase: dapB.
(5) 2,3,4,5-Tetrahydrodipicolinate <=> N-Succinyl-2-L-amino-6-oxoheptanedioate. Succinyl-CoA + 2,3,4,5-Tetrahydrodipicolinate + H2O <=> CoA + N-Succinyl-2-L-amino-6-oxoheptanedioate (R04365, EC 2.3.1.117). Catalysed by 2,3,4,5-tetrahydropyridine-2,6-dicarboxylate N-succinyltransferase: dapD (QRD42_08715).
(6) N-Succinyl-2-L-amino-6-oxoheptanedioate <=> N-Succinyl-LL-2,6-diaminoheptanedioate. N-Succinyl-LL-2,6-diaminoheptanedioate + 2-Oxoglutarate <=> N-Succinyl-2-L-amino-6-oxoheptanedioate + L-Glutamate (R04475, EC 2.6.1.17). Catalysed by acetylornithine/N-succinyldiaminopimelate aminotransferase: QRD42_03365.
(7) N-Succinyl-LL-2,6-diaminoheptanedioate <=> LL-2,6-Diaminoheptanedioate. N-Succinyl-LL-2,6-diaminoheptanedioate + H2O <=> Succinate + LL-2,6-Diaminoheptanedioate (R02734, EC 3.5.1.18). Catalysed by succinyl-diaminopimelate desuccinylase: dapE (QRD42_18785).
(8) LL-2,6-Diaminoheptanedioate <=> meso-2,6-Diaminoheptanedioate (R02735, EC 5.1.1.7). Catalysed by diaminopimelate epimerase: dapF (QRD42_04070).
(9) meso-2,6-Diaminoheptanedioate <=> L-Lysine. meso-2,6-Diaminoheptanedioate <=> L-Lysine + CO2 (R00451, EC 4.1.1.20). Catalysed by diaminopimelate decarboxylase: lysA (QRD42_00925).

Methionine biosynthesis, aspartate => homoserine => methionine (module M00017, complete in this genome):
(1) L-Aspartate <=> 4-Phospho-L-aspartate. Reaction R00480 (lysC, thrA, QRD42_05460), as in step 1 of module M00016.
(2) 4-Phospho-L-aspartate <=> L-Aspartate 4-semialdehyde. Reaction R02291 (asd), as in step 2 of module M00016.
(3) L-Aspartate 4-semialdehyde <=> L-Homoserine. L-Homoserine + NAD+ <=> L-Aspartate 4-semialdehyde + NADH + H+ (R01773, EC 1.1.1.3). Catalysed by bifunctional aspartokinase / homoserine dehydrogenase 1: thrA; bifunctional aspartokinase / homoserine dehydrogenase 2: QRD42_05460. Alternatively: L-Homoserine + NADP+ <=> L-Aspartate 4-semialdehyde + NADPH + H+ (R01775, EC 1.1.1.3). Catalysed by bifunctional aspartokinase / homoserine dehydrogenase 1: thrA; bifunctional aspartokinase / homoserine dehydrogenase 2: QRD42_05460.
(4) L-Homoserine <=> O-Succinyl-L-homoserine. Succinyl-CoA + L-Homoserine <=> CoA + O-Succinyl-L-homoserine (R01777, EC 2.3.1.46). Catalysed by homoserine O-succinyltransferase/O-acetyltransferase: metA (QRD42_06295).
(5) O-Succinyl-L-homoserine <=> L-Cystathionine. O-Succinyl-L-homoserine + L-Cysteine <=> L-Cystathionine + Succinate (R03260, EC 2.5.1.48). Catalysed by cystathionine gamma-synthase: metB (QRD42_05455).
(6) From the product of step 3: L-Homoserine <=> O-Phospho-L-homoserine. ATP + L-Homoserine <=> ADP + O-Phospho-L-homoserine (R01771, EC 2.7.1.39). Catalysed by homoserine kinase: thrB (QRD42_07905).
(7) O-Phospho-L-homoserine <=> L-Cystathionine. Reaction R13363. No gene is listed for this step.
(8) L-Cystathionine <=> L-Homocysteine. L-Cystathionine + H2O <=> L-Homocysteine + Ammonia + Pyruvate (R01286, EC 4.4.1.13). Catalysed by cysteine-S-conjugate beta-lyase: metC (QRD42_01655); cysteine-S-conjugate beta-lyase: QRD42_13900.
(9) L-Homocysteine <=> L-Methionine. 5-Methyltetrahydrofolate + L-Homocysteine <=> Tetrahydrofolate + L-Methionine (R00946, EC 2.1.1.13). Catalysed by 5-methyltetrahydrofolate--homocysteine methyltransferase: metH (QRD42_06320). Alternatively: 5-Methyltetrahydropteroyltri-L-glutamate + L-Homocysteine <=> Tetrahydropteroyltri-L-glutamate + L-Methionine (R04405, EC 2.1.1.14). Catalysed by 5-methyltetrahydropteroyltriglutamate--homocysteine methyltransferase: metE (QRD42_03985).

Cobalamin biosynthesis, cobyrinate a,c-diamide => cobalamin (module M00122, complete in this genome):
(1) Cob(II)yrinate a,c diamide <=> Adenosyl cobyrinate a,c diamide. 2 ATP + 2 Cob(II)yrinate a,c diamide + [Reduced NADPH---hemoprotein reductase] <=> 2 Triphosphate + 2 Adenosyl cobyrinate a,c diamide + [Oxidized NADPH---hemoprotein reductase] (R12184, EC 2.5.1.17). Catalysed by cob(I)alamin adenosyltransferase: cobO (QRD42_15430).
(2) Adenosyl cobyrinate a,c diamide <=> Adenosyl cobyrinate hexaamide. Adenosyl cobyrinate a,c diamide + 4 L-Glutamine + 4 ATP + 4 H2O <=> Adenosyl cobyrinate hexaamide + 4 L-Glutamate + 4 Orthophosphate + 4 ADP (R05225, EC 6.3.5.10). Catalysed by adenosylcobyric acid synthase: QRD42_17235.
(3) Adenosyl cobyrinate hexaamide <=> Adenosyl cobinamide. ATP + Adenosyl cobyrinate hexaamide + (R)-1-Aminopropan-2-ol <=> ADP + Orthophosphate + Adenosyl cobinamide (R07302, EC 6.3.1.10). Catalysed by adenosylcobinamide-phosphate synthase: cbiB (QRD42_17240).
(4) Adenosyl cobinamide <=> Adenosyl cobinamide phosphate. Adenosyl cobinamide + ATP <=> Adenosyl cobinamide phosphate + ADP (R05221, EC 2.7.1.156). Catalysed by adenosylcobinamide kinase / adenosylcobinamide-phosphate guanylyltransferase: cobU (QRD42_17230). Alternatively: Adenosyl cobinamide + GTP <=> Adenosyl cobinamide phosphate + GDP (R06558, EC 2.7.1.156). Catalysed by adenosylcobinamide kinase / adenosylcobinamide-phosphate guanylyltransferase: cobU.
  Alternative to steps 3-4: Adenosyl cobyrinate hexaamide <=> Adenosyl cobinamide phosphate. Adenosyl cobyrinate hexaamide + D-1-Aminopropan-2-ol O-phosphate + ATP <=> Adenosyl cobinamide phosphate + ADP + Orthophosphate (R06529, EC 6.3.1.10). Catalysed by adenosylcobinamide-phosphate synthase: cbiB.
(5) Adenosyl cobinamide phosphate <=> Adenosine-GDP-cobinamide. Adenosyl cobinamide phosphate + GTP <=> Adenosine-GDP-cobinamide + Diphosphate (R05222, EC 2.7.7.62). Catalysed by adenosylcobinamide kinase / adenosylcobinamide-phosphate guanylyltransferase: cobU.
(6) New starting compound: Dimethylbenzimidazole <=> N1-(5-Phospho-alpha-D-ribosyl)-5,6-dimethylbenzimidazole. Nicotinate D-ribonucleotide + Dimethylbenzimidazole <=> Nicotinate + N1-(5-Phospho-alpha-D-ribosyl)-5,6-dimethylbenzimidazole + H+ (R04148, EC 2.4.2.21). Catalysed by nicotinate-nucleotide--dimethylbenzimidazole phosphoribosyltransferase: cobT (QRD42_17220).
(7) N1-(5-Phospho-alpha-D-ribosyl)-5,6-dimethylbenzimidazole <=> alpha-Ribazole. N1-(5-Phospho-alpha-D-ribosyl)-5,6-dimethylbenzimidazole + H2O <=> alpha-Ribazole + Orthophosphate (R04594, EC 3.1.3.73). Catalysed by alpha-ribazole phosphatase: QRD42_10695.
(8) Adenosine-GDP-cobinamide + alpha-Ribazole <=> Cobamide coenzyme. Cobamide coenzyme + GMP <=> Adenosine-GDP-cobinamide + alpha-Ribazole (R05223, EC 2.7.8.26). Catalysed by adenosylcobinamide-GDP ribazoletransferase: cobS (QRD42_17225).

Pimeloyl-ACP biosynthesis, BioC-BioH pathway, malonyl-ACP => pimeloyl-ACP (module M00572, complete in this genome):
(1) Malonyl-[acyl-carrier protein] <=> Malonyl-[acp] methyl ester. S-Adenosyl-L-methionine + Malonyl-[acyl-carrier protein] <=> S-Adenosyl-L-homocysteine + Malonyl-[acp] methyl ester (R09543, EC 2.1.1.197). Catalysed by malonyl-CoA O-methyltransferase: bioC (QRD42_11460).
(2) Malonyl-[acp] methyl ester <=> 3-Ketoglutaryl-[acp] methyl ester. Malonyl-[acp] methyl ester + Malonyl-[acyl-carrier protein] <=> 3-Ketoglutaryl-[acp] methyl ester + CO2 + Acyl-carrier protein (R10115, EC 2.3.1.179, 2.3.1.41). Catalysed by 3-oxoacyl-[acyl-carrier-protein] synthase I: fabB; 3-oxoacyl-[acyl-carrier-protein] synthase II: fabF.
(3) 3-Ketoglutaryl-[acp] methyl ester <=> 3-Hydroxyglutaryl-[acp] methyl ester. 3-Ketoglutaryl-[acp] methyl ester + NADPH + H+ <=> 3-Hydroxyglutaryl-[acp] methyl ester + NADP+ (R10116, EC 1.1.1.100). Catalysed by 3-oxoacyl-[acyl-carrier protein] reductase: fabG.
(4) 3-Hydroxyglutaryl-[acp] methyl ester <=> Enoylglutaryl-[acp] methyl ester. 3-Hydroxyglutaryl-[acp] methyl ester <=> Enoylglutaryl-[acp] methyl ester + H2O (R10117, EC 4.2.1.59). Catalysed by 3-hydroxyacyl-[acyl-carrier-protein] dehydratase: fabZ.
(5) Enoylglutaryl-[acp] methyl ester <=> Glutaryl-[acp] methyl ester. Enoylglutaryl-[acp] methyl ester + NADPH + H+ <=> Glutaryl-[acp] methyl ester + NADP+ (R10118, EC 1.3.1.10). Catalysed by enoyl-[acyl-carrier protein] reductase I: fabI.
(6) Glutaryl-[acp] methyl ester <=> 3-Ketopimeloyl-[acp] methyl ester. Glutaryl-[acp] methyl ester + Malonyl-[acyl-carrier protein] <=> 3-Ketopimeloyl-[acp] methyl ester + CO2 + Acyl-carrier protein (R10119, EC 2.3.1.179, 2.3.1.41). Catalysed by 3-oxoacyl-[acyl-carrier-protein] synthase I: fabB; 3-oxoacyl-[acyl-carrier-protein] synthase II: fabF.
(7) 3-Ketopimeloyl-[acp] methyl ester <=> 3-Hydroxypimeloyl-[acp] methyl ester. 3-Ketopimeloyl-[acp] methyl ester + NADPH + H+ <=> 3-Hydroxypimeloyl-[acp] methyl ester + NADP+ (R10120, EC 1.1.1.100). Catalysed by 3-oxoacyl-[acyl-carrier protein] reductase: fabG.
